KBase model GCF_000284015.1: Tyrosine metabolism
Organism: Blastococcus saxobsidens DD2
4 reactions and 3 genes.
The model file names no subsystems; reactions are grouped by the subsystem or pathway that their identifiers have in BiGG, VMH, KEGG or MetaCyc, so a group may be only a fragment of its pathway.

reaction | equation | compartment | EC | gene rule | PMID
3-Hydroxyphenylacetate,NADH:oxygen oxidoreductase (3-hydroxylating) | NADH + O2 + H+ + 3-Hydroxyphenylacetate → H2O + NAD + Homoprotocatechuate | cytosol | 1.14.13.3, 1.14.14.9 | BLASA_RS06510 | -
L-tyrosine carboxy-lyase (tyramine-forming) | H+ + L-Tyrosine → CO2 + Tyramine | cytosol | 4.1.1.25, 4.1.1.28 | BLASA_RS10310 | -
Tyramine:oxygen oxidoreductase(deaminating)(flavin-containing) | H2O + O2 + Tyramine → NH3 + H2O2 + 4-Hydroxyphenylacetaldehyde | cytosol | 1.4.3.21, 1.4.3.4, 1.4.3.6 | BLASA_RS16015 | -
4-hydroxyphenylacetate,NADH:oxygen oxidoreductase (3-hydroxylating) | NADH + O2 + H+ + 4-Hydroxyphenylacetate → H2O + NAD + Homoprotocatechuate | cytosol | 1.14.13.3, 1.14.14.9 | BLASA_RS06510 | -